SRR9206274.asm1 (Gibbons-Lab/2021_microbiome_course_data): Nucleotide Salvage Pathway
Organism: an organism or community that the file does not name
128 reactions and 65 genes.
The model file names no subsystems; reactions are grouped by the subsystem or pathway that their identifiers have in BiGG, VMH, KEGG or MetaCyc, so a group may be only a fragment of its pathway.

reaction | equation | compartment | EC | gene rule | PMID
23PDE2pp: 2',3'-cyclic-nucleotide phosphodiesterase (UMP) (periplasm) | 2',3'-Cyclic UMP + H2O → 3 UMP + H+ | periplasm | 3.1.4.16 | k141_72_29 | -
3NTD2pp: 3'-nucleotidase (UMP) (periplasm) | 3 UMP + H2O → Phosphate + Uridine | periplasm | 3.1.3.6 | k141_53_8 or k141_72_29 | -
23PDE4pp: 2',3'-cyclic-nucleotide phosphodiesterase (CMP) (periplasm) | 2',3'-Cyclic CMP + H2O → 3 CMP + H+ | periplasm | 3.1.4.16 | k141_72_29 | -
3NTD4pp: 3'-nucleotidase (CMP) (periplasm) | 3 CMP + H2O → Cytidine + Phosphate | periplasm | 3.1.3.6 | k141_53_8 or k141_72_29 | -
23PDE7pp: 2',3'-cyclic-nucleotide phosphodiesterase (AMP) (periplasm) | 2',3'-Cyclic AMP + H2O → 3 AMP + H+ | periplasm | 3.1.4.16 | k141_72_29 | -
3NTD7pp: 3'-nucleotidase (AMP) (periplasm) | 3 AMP + H2O → Adenosine + Phosphate | periplasm | 3.1.3.6 | k141_53_8 or k141_72_29 | -
23PDE9pp: 2',3'-cyclic-nucleotide phosphodiesterase (GMP) (periplasm) | 2',3'-Cyclic GMP + H2O → Guanosine 3 phosphate + H+ | periplasm | 3.1.4.16 | k141_72_29 | -
3NTD9pp: 3'-nucleotidase (GMP) (periplasm) | Guanosine 3 phosphate + H2O → Guanosine + Phosphate | periplasm | 3.1.3.6 | k141_53_8 or k141_72_29 | -
ADK1: Adenylate kinase | AMP + ATP ⇌ 2 ADP | cytosol | 2.7.4.3 | k141_79_10 | -
ADK3: Adentylate kinase (GTP) | AMP + GTP ⇌ ADP + GDP | cytosol | 2.7.4.10, 2.7.4.4 | k141_79_10 | -
ADNCYC: Adenylate cyclase | ATP → CAMP + Diphosphate | cytosol | 4.6.1.1 | - | -
PDE1: 3',5'-cyclic-nucleotide phosphodiesterase | CAMP + H2O → AMP + H+ | cytosol | 3.1.4.17, 3.1.4.53 | k141_38_83 | -
ADPRDP: ADPribose diphosphatase | ADPribose + H2O → AMP + 2 H+ + Alpha-D-Ribose 5-phosphate | cytosol | 3.6.1.13 | k141_133_220 | -
AMPN: AMP nucleosidase | AMP + H2O → Adenine + Alpha-D-Ribose 5-phosphate | cytosol | 3.2.2.4 | k141_132_21 | -
ADPT: Adenine phosphoribosyltransferase | Adenine + 5-Phospho-alpha-D-ribose 1-diphosphate → AMP + Diphosphate | cytosol | 2.4.2.7, 2.4.2.8 | k141_14_11 or k141_24_15 or k141_40_252 or k141_79_9 | -
PUNP1: Purine-nucleoside phosphorylase (Adenosine) | Adenosine + Phosphate ⇌ Adenine + Alpha-D-Ribose 1-phosphate | cytosol | 2.4.2.1 | k141_121_21 or k141_91_4 | -
PUNP2: Purine-nucleoside phosphorylase (Deoxyadenosine) | Deoxyadenosine + Phosphate ⇌ 2-Deoxy-D-ribose 1-phosphate + Adenine | cytosol | 2.4.2.1 | k141_121_21 or k141_91_4 | -
DURIPP: Deoxyuridine phosphorylase | Deoxyuridine + Phosphate ⇌ 2-Deoxy-D-ribose 1-phosphate + Uracil | cytosol | 2.4.2.1, 2.4.2.2, 2.4.2.3, 2.4.2.4 | k141_121_21 or k141_91_4 | -
PUNP4: Purine-nucleoside phosphorylase (Deoxyguanosine) | Deoxyguanosine + Phosphate ⇌ 2-Deoxy-D-ribose 1-phosphate + Guanine | cytosol | 2.4.2.1, 2.4.2.4 | k141_121_21 or k141_91_4 | -
PUNP6: Purine-nucleoside phosphorylase (Deoxyinosine) | Deoxyinosine + Phosphate ⇌ 2-Deoxy-D-ribose 1-phosphate + Hypoxanthine | cytosol | 2.4.2.1, 2.4.2.4 | k141_121_21 or k141_91_4 | -
TMDPP: Thymidine phosphorylase | Phosphate + Thymidine ⇌ 2-Deoxy-D-ribose 1-phosphate + Thymine | cytosol | 2.4.2.2, 2.4.2.4 | k141_91_4 | -
HXPRT: Hypoxanthine phosphoribosyltransferase (Hypoxanthine) | Hypoxanthine + 5-Phospho-alpha-D-ribose 1-diphosphate → IMP + Diphosphate | cytosol | 2.4.2.8 | k141_79_9 | -
NTD11: 5'-nucleotidase (IMP) | H2O + IMP → Inosine + Phosphate | cytosol | 3.1.3.5, 3.1.3.99 | k141_33_43 or k141_40_289 or k141_72_29 | -
PUNP5: Purine-nucleoside phosphorylase (Inosine) | Inosine + Phosphate ⇌ Hypoxanthine + Alpha-D-Ribose 1-phosphate | cytosol | 2.4.2.1, 2.4.2.15 | k141_121_21 or k141_91_4 | -
PUNP3: Purine-nucleoside phosphorylase (Guanosine) | Guanosine + Phosphate ⇌ Guanine + Alpha-D-Ribose 1-phosphate | cytosol | 2.4.2.1, 2.4.2.15 | k141_121_21 or k141_91_4 | -
GUAD: Guanine deaminase | Guanine + H2O + H+ → Ammonium + Xanthine | cytosol | 3.5.4.3 | k141_52_121 or k141_83_74 | -
PUNP7: Purine-nucleoside phosphorylase (Xanthosine) | Phosphate + Xanthosine ⇌ Alpha-D-Ribose 1-phosphate + Xanthine | cytosol | 2.4.2.-, 2.4.2.1 | k141_91_4 | -
XPPT: Xanthine phosphoribosyltransferase | 5-Phospho-alpha-D-ribose 1-diphosphate + Xanthine → Diphosphate + Xanthosine 5'-phosphate | cytosol | 2.4.2.22, 2.4.2.8 | k141_24_15 or k141_79_9 | -
NTD10: 5'-nucleotidase (XMP) | H2O + Xanthosine 5'-phosphate → Phosphate + Xanthosine | cytosol | 3.1.3.5 | k141_133_306 or k141_33_43 or k141_40_289 or k141_72_29 | -
GUAPRT: Guanine phosphoribosyltransferase | Guanine + 5-Phospho-alpha-D-ribose 1-diphosphate → GMP + Diphosphate | cytosol | 2.4.2.22, 2.4.2.7, 2.4.2.8 | k141_14_11 or k141_40_252 or k141_79_9 | -
GK1: Guanylate kinase (GMP:ATP) | ATP + GMP ⇌ ADP + GDP | cytosol | 2.7.4.8 | k141_131_178 | -
NTD9: 5'-nucleotidase (GMP) | GMP + H2O → Guanosine + Phosphate | cytosol | 3.1.3.5 | k141_133_306 or k141_33_43 or k141_40_289 or k141_72_29 | -
DURADx: Dihydrouracil dehydrogenase (NAD) | 5,6-dihydrouracil + NAD+ ⇌ H+ + NADH + Uracil | cytosol | 1.3.1.1 | k141_36_98 | -
UPPRT: Uracil phosphoribosyltransferase | 5-Phospho-alpha-D-ribose 1-diphosphate + Uracil → Diphosphate + UMP | cytosol | 2.4.2.9 | k141_109_98 | -
NTD2: 5'-nucleotidase (UMP) | H2O + UMP → Phosphate + Uridine | cytosol | 3.1.3.5 | k141_133_306 or k141_33_43 or k141_40_289 or k141_72_29 | -
URIK1: Uridine kinase  ATPUridine | ATP + Uridine → ADP + H+ + UMP | cytosol | 2.7.1.213, 2.7.1.48 | k141_109_19 or k141_133_101 | -
UMPK: UMP kinase | ATP + UMP ⇌ ADP + UDP | cytosol | 2.7.4.14, 2.7.4.22, 2.7.4.4 | k141_131_215 or k141_33_112 or k141_36_100 or (k141_131_215 and k141_33_112) | -
URIK2: Uridine kinase (GTP:Uridine) | GTP + Uridine → GDP + H+ + UMP | cytosol | 2.7.1.48 | k141_109_19 or k141_133_101 | -
AP4AS: Ap4A synthetase | 2 ATP + H+ → P1,P4-Bis(5'-adenosyl) tetraphosphate + Diphosphate | cytosol | 2.7.7 | k141_113_38 or k141_131_276 | -
AP4AH: Ap4A hydrolase | P1,P4-Bis(5'-adenosyl) tetraphosphate + H2O → 2 ADP + 2 H+ | cytosol | 3.6.1.41 | - | -
ATPHs: ATP amine hydrolysis (spontaneous) | ATP + H2O + H+ → ITP + Ammonium | cytosol | 3.5.4.17, 3.5.4.18 | none (spontaneous) | -
ADK4: Adentylate kinase (ITP) | AMP + ITP ⇌ ADP + IDP | cytosol | - | k141_79_10 | -
NTP10: Nucleoside-triphosphatase (ITP) | H2O + ITP → H+ + IDP + Phosphate | cytosol | 3.6.1.5 | k141_33_120 | -
NTPP9: Nucleoside triphosphate pyrophosphorylase (itp) | H2O + ITP → H+ + IMP + Diphosphate | cytosol | 3.6.1.-, 3.6.1.8, 3.6.1.9 | k141_18_39 or k141_36_62 | -
CSND: Cytosine deaminase | Cytosine + H2O + H+ → Ammonium + Uracil | cytosol | 3.5.4.1 | k141_33_103 | -
CYTK1: Cytidylate kinase (CMP) | ATP + CMP ⇌ ADP + CDP | cytosol | 2.7.4.14, 2.7.4.25 | k141_131_215 or k141_36_100 | -
NDPK3: Nucleoside-diphosphate kinase (ATP:CDP) | ATP + CDP ⇌ ADP + CTP | cytosol | 2.7.4.6 | k141_130_9 or k141_79_10 | -
NTP5: Nucleoside-triphosphatase (CTP) | CTP + H2O → CDP + H+ + Phosphate | cytosol | 3.6.1.15, 3.6.1.5 | k141_33_120 | -
PYK4: Pyruvate kinase(4) | CDP + H+ + Phosphoenolpyruvate → CTP + Pyruvate | cytosol | 2.7.1.40 | k141_109_128 | -
NTPP4: Nucleoside triphosphate pyrophosphorylase (ctp) | CTP + H2O → CMP + H+ + Diphosphate | cytosol | 3.6.1.65, 3.6.1.8, 3.6.1.9 | k141_133_220 or k141_36_62 | -
RNTR3: Ribonucleoside triphosphate reductase  CTP | CTP + Reduced thioredoxin → DCTP + H2O + Oxidized thioredoxin | cytosol | 1.17.4.2 | k141_131_163 or k141_33_98 | -
DCTPD: DCTP deaminase | DCTP + H2O + H+ → DUTP + Ammonium | cytosol | 3.5.4.13 | k141_36_140 | -
DUTPDP: DUTP diphosphatase | DUTP + H2O → DUMP + H+ + Diphosphate | cytosol | 3.6.1.-, 3.6.1.23, 3.6.1.9 | k141_36_62 or k141_40_85 | -
NTD1: 5'-nucleotidase (dUMP) | DUMP + H2O → Deoxyuridine + Phosphate | cytosol | 3.1.3.5, 3.1.3.89 | k141_72_29 | -
DURIK1: Deoxyuridine kinase (ATP:Deoxyuridine) | ATP + Deoxyuridine → ADP + DUMP + H+ | cytosol | 2.7.1.145, 2.7.1.21 | k141_40_371 | -
TMDS: Thymidylate synthase | DUMP + 5,10-Methylenetetrahydrofolate → 7,8-Dihydrofolate + DTMP | cytosol | 2.1.1.45 | k141_131_203 | -
DTMPK: DTMP kinase | ATP + DTMP ⇌ ADP + DTDP | cytosol | 2.7.4.12, 2.7.4.13, 2.7.4.9 | - | -
NDPK4: Nucleoside-diphosphate kinase (ATP:dTDP) | ATP + DTDP ⇌ ADP + DTTP | cytosol | 2.7.4.6 | k141_130_9 or k141_79_10 | -
NTPP7: Nucleoside triphosphate pyrophosphorylase (dttp) | DTTP + H2O → DTMP + H+ + Diphosphate | cytosol | 3.6.1.19, 3.6.1.9 | k141_133_14 or k141_36_62 | -
NTD5: 5'-nucleotidase (dTMP) | DTMP + H2O → Phosphate + Thymidine | cytosol | 3.1.3.35, 3.1.3.5, 3.1.3.89 | k141_133_306 or k141_33_43 or k141_72_29 | -
TMDK1: Thymidine kinase (ATP:thymidine) | ATP + Thymidine → ADP + DTMP + H+ | cytosol | 2.7.1.145, 2.7.1.21 | k141_40_371 | -
URIDK2r: Uridylate kinase (dUMP) | ATP + DUMP ⇌ ADP + DUDP | cytosol | 2.7.4.13, 2.7.4.4, 2.7.4.9 | k141_131_215 or k141_33_112 | -
NDPK6: Nucleoside-diphosphate kinase (ATP:dUDP) | ATP + DUDP ⇌ ADP + DUTP | cytosol | 2.7.4.6 | k141_130_9 or k141_79_10 | -
NDPK7: Nucleoside-diphosphate kinase (ATP:dCDP) | ATP + DCDP ⇌ ADP + DCTP | cytosol | 2.7.4.6 | k141_130_9 or k141_79_10 | -
NTPP3: Nucleoside triphosphate pyrophosphorylase (dctp) | DCTP + H2O → DCMP + H+ + Diphosphate | cytosol | 3.6.1.12, 3.6.1.65, 3.6.1.9 | k141_133_220 or k141_36_62 | -
CYTK2: Cytidylate kinase (dCMP) | ATP + DCMP ⇌ ADP + DCDP | cytosol | 2.7.4.13, 2.7.4.14, 2.7.4.25 | k141_131_215 | -
NTD3: 5'-nucleotidase (dCMP) | DCMP + H2O → Deoxycytidine + Phosphate | cytosol | 3.1.3.5, 3.1.3.89 | k141_133_306 or k141_33_43 or k141_72_29 | -
DCYTD: Deoxycytidine deaminase | Deoxycytidine + H2O + H+ → Deoxyuridine + Ammonium | cytosol | 3.5.4.5 | k141_36_140 | -
RNTR3c: Ribonucleoside-triphosphate reductase (CTP) (flavodoxin) | CTP + Flavodoxin (reduced) - obsolete → DCTP + Flavodoxin (oxidized) - obsolete + H2O | cytosol | - | (k141_113_89 and k141_131_163) or (k141_131_163 and k141_83_70) or (k141_113_89 and k141_131_163 and k141_131_164) or (k141_131_163 and k141_131_164 and k141_83_70) | -
RNDR3: Ribonucleoside-diphosphate reductase (CDP) | CDP + Reduced thioredoxin → DCDP + H2O + Oxidized thioredoxin | cytosol | 1.17.4.1 | k141_113_114 or k141_131_294 or k141_33_98 or (k141_113_114 and k141_113_115) or (k141_113_114 and k141_113_93) or (k141_113_114 and k141_133_121) or (k141_113_114 and k141_33_98) | -
RNDR3b: Ribonucleoside-diphosphate reductase (CDP) (glutaredoxin) | CDP + Glutaredoxin (reduced) → DCDP + Glutaredoxin (oxidized) + H2O | cytosol | - | k141_113_114 | -
DGUNC: Diguanylate cyclase | 2 GTP → Cyclic diguanosine monophosphate + 2 Diphosphate | cytosol | - | k141_108_32 or k141_113_82 or k141_121_24 or k141_125_20 or k141_40_310 | -
GTPH1: GTP diphosphohydrolase | GTP + 2 H2O → GMP + 2 H+ + 2 Phosphate | cytosol | 3.6.1.5 | k141_33_48 | -
GTPHs: GTP amine hydrolysis (spontaneous) | GTP + H2O + H+ → Ammonium + XTP | cytosol | - | none (spontaneous) | -
NTPP11: Nucleoside triphosphate pyrophosphorylase (xtp) | H2O + XTP → H+ + Diphosphate + Xanthosine 5'-phosphate | cytosol | 3.6.1.-, 3.6.1.66 | k141_18_39 or k141_36_62 | -
GUACYC: Guanylate cyclase | GTP → 3',5'-Cyclic GMP + Diphosphate | cytosol | 4.6.1.1, 4.6.1.2 | k141_113_45 | -
PDE4: 3',5'-cyclic-nucleotide phosphodiesterase | 3',5'-Cyclic GMP + H2O → GMP + H+ | cytosol | 3.1.4.17, 3.1.4.35 | k141_38_83 | -
LDGUNPD: Linear diguanylate phosphodiesterase | 5-Phosphoguanylyl(3->5)guanosine + H2O → 2 GMP + H+ | cytosol | - | - | -
NDPK1: Nucleoside-diphosphate kinase (ATP:GDP) | ATP + GDP ⇌ ADP + GTP | cytosol | 2.7.4.6 | k141_130_9 or k141_79_10 | -
NDPK2: Nucleoside-diphosphate kinase (ATP:UDP) | ATP + UDP ⇌ ADP + UTP | cytosol | 2.7.4.6 | k141_130_9 or k141_79_10 | -
NTPP8: Nucleoside triphosphate pyrophosphorylase (utp) | H2O + UTP → H+ + Diphosphate + UMP | cytosol | 3.6.1.8, 3.6.1.9 | k141_133_14 or k141_36_62 | -
RNTR4: Ribonucleoside triphosphate reductase  UTP | Reduced thioredoxin + UTP → DUTP + H2O + Oxidized thioredoxin | cytosol | 1.17.4.2 | k141_131_163 or k141_33_98 | -
RNTR4c: Ribonucleoside-triphosphate reductase (UTP) (flavodoxin) | Flavodoxin (reduced) - obsolete + UTP → DUTP + Flavodoxin (oxidized) - obsolete + H2O | cytosol | - | (k141_113_89 and k141_131_163) or (k141_131_163 and k141_83_70) or (k141_113_89 and k141_131_163 and k141_131_164) or (k141_131_163 and k141_131_164 and k141_83_70) | -
NNATr: Nicotinate-nucleotide adenylyltransferase | ATP + H+ + Nicotinate D-ribonucleotide ⇌ Deamino-NAD+ + Diphosphate | cytosol | 2.7.7.1, 2.7.7.18 | k141_131_179 | -
NTD10pp: 5'-nucleotidase (XMP) | H2O + Xanthosine 5'-phosphate → Phosphate + Xanthosine | periplasm | 3.1.3.5 | k141_40_290 | -
NTD11pp: 5'-nucleotidase (IMP) | H2O + IMP → Inosine + Phosphate | periplasm | 3.1.3.5, 3.1.3.99 | k141_40_290 | -
NTD12pp: 5'-nucleotidase (dIMP) (periplasm) | DIMP C10H12N4O7P + H2O → Deoxyinosine + Phosphate | periplasm | - | k141_40_290 | -
NTD1pp: 5'-nucleotidase (dUMP) | DUMP + H2O → Deoxyuridine + Phosphate | periplasm | 3.1.3.5, 3.1.3.89 | k141_40_290 | -
NTD2pp: 5'-nucleotidase (UMP) | H2O + UMP → Phosphate + Uridine | periplasm | 3.1.3.5 | k141_40_290 or k141_53_8 | -
NTD3pp: 5'-nucleotidase (dCMP) | DCMP + H2O → Deoxycytidine + Phosphate | periplasm | 3.1.3.5, 3.1.3.89 | k141_40_290 | -
NTD4: 5'-nucleotidase (CMP) | CMP + H2O → Cytidine + Phosphate | cytosol | 3.1.3.5, 3.1.3.91 | k141_133_306 or k141_33_43 or k141_40_289 or k141_72_29 | -
CYTDK1: ATP:cytidine 5'-phosphotransferase | ATP + Cytidine → ADP + CMP + H+ | cytosol | 2.7.1.213, 2.7.1.48 | k141_109_19 or k141_133_101 | -
CYTDK2: Cytidine kinase (GTP) | Cytidine + GTP → CMP + GDP + H+ | cytosol | 2.7.1.213, 2.7.1.48 | k141_109_19 or k141_133_101 | -
NTD5pp: 5'-nucleotidase (dTMP) | DTMP + H2O → Phosphate + Thymidine | periplasm | 3.1.3.35, 3.1.3.5, 3.1.3.89 | k141_40_290 | -
NTD6pp: 5'-nucleotidase (dAMP) | DAMP + H2O → Deoxyadenosine + Phosphate | periplasm | 3.1.3.5, 3.1.3.89 | k141_40_290 | -
NTD7: 5'-nucleotidase (AMP) | AMP + H2O → Adenosine + Phosphate | cytosol | 3.1.3.5 | k141_133_306 or k141_33_43 or k141_40_289 or k141_72_29 | -
ADA: Adenosine deaminase | Adenosine + H2O + H+ → Inosine + Ammonium | cytosol | 3.5.4.4 | k141_33_103 | -
ADNK1: Adenosine kinase | Adenosine + ATP → ADP + AMP + H+ | cytosol | 2.7.1.20, 2.7.1.74 | k141_109_41 or k141_79_10 | -
NTD8pp: 5'-nucleotidase (dGMP) | DGMP + H2O → Deoxyguanosine + Phosphate | periplasm | 3.1.3.5, 3.1.3.89 | k141_40_290 | -
NTP3: Nucleoside-triphosphatase (GTP) | GTP + H2O → GDP + H+ + Phosphate | cytosol | 3.6.1.15, 3.6.1.5, 3.6.5.1, 3.6.5.2, 3.6.5.3, 3.6.5.4, 3.6.5.5, 3.6.5.6 | k141_33_120 or k141_33_22 or k141_40_27 or k141_52_82 or k141_56_8 or (k141_131_313 and k141_18_39 and k141_52_67 and k141_52_82) | -
NTPP2: Nucleoside triphosphate pyrophosphorylase (gtp) | GTP + H2O → GMP + H+ + Diphosphate | cytosol | 3.6.1.-, 3.6.1.8, 3.6.1.9 | k141_133_220 or k141_36_62 or (k141_113_114 and k141_113_115) | -
NTPP6: Nucleoside triphosphate pyrophosphorylase (atp) | ATP + H2O → AMP + H+ + Diphosphate | cytosol | 3.6.1.8, 3.6.1.9 | k141_36_62 | -
NTPTP2: Nucleoside triphosphate tripolyhydrolase | GTP + H2O → Guanosine + Inorganic triphosphate | cytosol | - | k141_40_84 | -
PYK2: Pyruvate kinase(2) | H+ + Phosphoenolpyruvate + UDP → Pyruvate + UTP | cytosol | 2.7.1.40 | k141_109_128 | -
PYK3: Pyruvate kinase(3) | GDP + H+ + Phosphoenolpyruvate → GTP + Pyruvate | cytosol | 2.7.1.40 | k141_109_128 | -
RNDR1: Ribonucleoside-diphosphate reductase (ADP) | ADP + Reduced thioredoxin → DADP + H2O + Oxidized thioredoxin | cytosol | 1.17.4.1 | k141_113_114 or k141_131_294 or k141_33_98 or (k141_113_114 and k141_113_115) or (k141_113_114 and k141_113_93) or (k141_113_114 and k141_133_121) or (k141_113_114 and k141_33_98) | -
DADK: Deoxyadenylate kinase | ATP + DAMP ⇌ ADP + DADP | cytosol | 2.7.4.11, 2.7.4.13, 2.7.4.3 | k141_79_10 | -
NDPK8: Nucleoside-diphosphate kinase (ATP:dADP) | ATP + DADP ⇌ ADP + DATP | cytosol | 2.7.4.6 | k141_130_9 or k141_79_10 | -
DATPHs: DATP amine hydrolysis (spontaneous) | DATP + H2O + H+ → DITP(4-) + Ammonium | cytosol | - | none (spontaneous) | -
NTPP10: Nucleoside triphosphate pyrophosphorylase (ditp) | DITP(4-) + H2O → DIMP C10H12N4O7P + H+ + Diphosphate | cytosol | 3.6.1.-, 3.6.1.66 | k141_18_39 or k141_36_62 | -
NTD12: 5'-nucleotidase (dIMP) | DIMP C10H12N4O7P + H2O → Deoxyinosine + Phosphate | cytosol | - | - | -
NTPP5: Nucleoside triphosphate pyrophosphorylase (datp) | DATP + H2O → DAMP + H+ + Diphosphate | cytosol | 3.6.1.19, 3.6.1.9 | k141_36_62 | -
NTD6: 5'-nucleotidase (dAMP) | DAMP + H2O → Deoxyadenosine + Phosphate | cytosol | 3.1.3.5, 3.1.3.89 | k141_33_43 or k141_40_290 or k141_72_29 | -
DADA: Deoxyadenosine deaminase | Deoxyadenosine + H2O + H+ → Deoxyinosine + Ammonium | cytosol | 3.5.4.4 | k141_33_103 | -
RNDR1b: Ribonucleoside-diphosphate reductase (ADP) (glutaredoxin) | ADP + Glutaredoxin (reduced) → DADP + Glutaredoxin (oxidized) + H2O | cytosol | - | k141_113_114 | -
RNDR2: Ribonucleoside-diphosphate reductase (GDP) | GDP + Reduced thioredoxin → DGDP + H2O + Oxidized thioredoxin | cytosol | 1.17.4.1 | k141_113_114 or k141_131_294 or k141_33_98 or (k141_113_114 and k141_113_115) or (k141_113_114 and k141_113_93) or (k141_113_114 and k141_133_121) or (k141_113_114 and k141_33_98) | -
DGK1: Deoxyguanylate kinase (dGMP:ATP) | ATP + DGMP ⇌ ADP + DGDP | cytosol | 2.7.4.12, 2.7.4.13, 2.7.4.8 | k141_131_178 | -
NDPK5: Nucleoside-diphosphate kinase (ATP:dGDP) | ATP + DGDP ⇌ ADP + DGTP | cytosol | 2.7.4.6 | k141_130_9 or k141_79_10 | -
NTPP1: Nucleoside triphosphate pyrophosphorylase (dgtp) | DGTP + H2O → DGMP + H+ + Diphosphate | cytosol | 3.6.1.-, 3.6.1.19, 3.6.1.9 | k141_133_220 or k141_36_62 | -
NTD8: 5'-nucleotidase (dGMP) | DGMP + H2O → Deoxyguanosine + Phosphate | cytosol | 3.1.3.5, 3.1.3.89 | k141_133_306 or k141_33_43 or k141_72_29 | -
NTPTP1: Nucleoside triphosphate tripolyhydrolase | DGTP + H2O → Deoxyguanosine + Inorganic triphosphate | cytosol | 3.1.5.1 | k141_40_84 | -
RNDR2b: Ribonucleoside-diphosphate reductase (GDP) (glutaredoxin) | GDP + Glutaredoxin (reduced) → DGDP + Glutaredoxin (oxidized) + H2O | cytosol | - | k141_113_114 | -
RNDR4: Ribonucleoside-diphosphate reductase (UDP) | Reduced thioredoxin + UDP → DUDP + H2O + Oxidized thioredoxin | cytosol | 1.17.4.1 | k141_113_114 or k141_131_294 or k141_33_98 or (k141_113_114 and k141_113_115) or (k141_113_114 and k141_113_93) or (k141_113_114 and k141_133_121) or (k141_113_114 and k141_33_98) | -
RNDR4b: Ribonucleoside-diphosphate reductase (UDP) (glutaredoxin) | Glutaredoxin (reduced) + UDP → DUDP + Glutaredoxin (oxidized) + H2O | cytosol | - | k141_113_114 | -
RNTR1: Ribonucleoside triphosphate reductase  ATP | ATP + Reduced thioredoxin → DATP + H2O + Oxidized thioredoxin | cytosol | 1.17.4.2 | k141_131_163 or k141_33_98 | -
RNTR1c: Ribonucleoside-triphosphate reductase (ATP) (flavodoxin) | ATP + Flavodoxin (reduced) - obsolete → DATP + Flavodoxin (oxidized) - obsolete + H2O | cytosol | - | (k141_113_89 and k141_131_163) or (k141_131_163 and k141_83_70) or (k141_113_89 and k141_131_163 and k141_131_164) or (k141_131_163 and k141_131_164 and k141_83_70) | -
RNTR2: Ribonucleoside triphosphate reductase  GTP | GTP + Reduced thioredoxin → DGTP + H2O + Oxidized thioredoxin | cytosol | 1.17.4.2 | k141_131_163 or k141_33_98 | -
RNTR2c: Ribonucleoside-triphosphate reductase (GTP) (flavodoxin) | Flavodoxin (reduced) - obsolete + GTP → DGTP + Flavodoxin (oxidized) - obsolete + H2O | cytosol | - | (k141_113_89 and k141_131_163) or (k141_131_163 and k141_83_70) or (k141_113_89 and k141_131_163 and k141_131_164) or (k141_131_163 and k141_131_164 and k141_83_70) | -

Genes: k141_72_29, k141_53_8, k141_33_103, k141_79_10, k141_109_41, k141_133_220, k141_14_11, k141_24_15, k141_40_252, k141_79_9, k141_132_21, k141_113_38, k141_131_276, k141_109_19, k141_133_101, k141_131_215, k141_36_100, k141_36_140, k141_131_178, k141_108_32, k141_113_82, k141_121_24, k141_125_20, k141_40_310, k141_36_98, k141_40_371, k141_121_21, k141_91_4, k141_36_62, k141_40_85, k141_33_48, k141_113_45, k141_52_121, k141_83_74, k141_130_9, k141_131_179, k141_133_306, k141_33_43, k141_40_289, k141_40_290, k141_33_120, k141_33_22, k141_40_27, k141_52_82, k141_56_8, k141_131_313, k141_18_39, k141_52_67, k141_113_114, k141_113_115, k141_133_14, k141_40_84, k141_38_83, k141_109_128, k141_131_294, k141_33_98, k141_113_93, k141_133_121, k141_131_163, k141_113_89, k141_83_70, k141_131_164, k141_131_203, k141_33_112, k141_109_98